Glyoxylate and dicarboxylate metabolism in Secundilactobacillus paracollinoides
Subsystem of KBase model GCF_001702175.1, a genome-scale metabolic model of Secundilactobacillus paracollinoides. It holds 6 reactions and 4 genes.
The model file names no subsystems; reactions are grouped by the subsystem or pathway that their identifiers have in BiGG, VMH, KEGG or MetaCyc, so a group may be only a fragment of its pathway.

- NAD + Glycerate <-> NADH + H+ + Tartronate semialdehyde in the cytosol. (R)-Glycerate:NAD+ oxidoreductase (EC 1.1.1.60), encoded by AYR62_RS09170.
- NADP + Glycerate <-> NADPH + H+ + Tartronate semialdehyde in the cytosol. (R)-Glycerate:NADP+ oxidoreductase (EC 1.1.1.60), encoded by AYR62_RS09170.
- Isocitrate <-> Succinate + Glyoxalate in the cytosol. isocitrate glyoxylate-lyase (succinate-forming) (EC 4.1.3.1), encoded by AYR62_RS14785.
- NADP + Glycolate <-> NADPH + Glyoxalate + H+ in the cytosol. Glycolate:NADP+ oxidoreductase (EC 1.1.1.26, 1.1.1.79), encoded by AYR62_RS00590.
- NAD + Glycolate <-> NADH + Glyoxalate + H+ in the cytosol. Glycolate:NAD+ oxidoreductase (EC 1.1.1.26, 1.1.1.29, 1.1.99.14), encoded by AYR62_RS00590.
- H2O + NAD + Glycolaldehyde -> NADH + 2 H+ + Glycolate in the cytosol. glycolaldehyde:NAD+ oxidoreductase (EC 1.2.1.21), encoded by AYR62_RS03655.

Genes: AYR62_RS09170, AYR62_RS14785, AYR62_RS00590, AYR62_RS03655